AGORA2 Staphylococcus aureus subsp aureus 21236: Aminosugar metabolism
Organism: Staphylococcus aureus subsp aureus 21236
13 reactions and 16 genes.

1. N-Acetylneuraminate lyase (ACNML), EC 4.1.3.3
   N-acetylneuraminate => N-acetyl-D-mannosamine + Pyruvate  (cytosol)
   Genes: SA21236_RS05350

2. N-Acetyl-D-Mannosamine Kinase (AMANK), EC 2.7.1.60
   N-acetyl-D-mannosamine + ATP => N-acetyl-D-mannosamine 6-phosphate(2-) + ADP + H+  (cytosol)
   Genes: SA21236_RS05355

3. N-acetylmannosamine 6-phosphate epimerase (AMANAPEr), EC 5.1.3.9
   N-acetyl-D-mannosamine 6-phosphate(2-) <=> N-acetyl-D-glucosamine 6-phosphate(2-)  (cytosol)
   Genes: SA21236_RS05365

4. N-Acetylglucosamine-6-Phosphate Deacetylase (AGDC), EC 3.5.1.25
   N-acetyl-D-glucosamine 6-phosphate(2-) + H2O => Acetate + D-Glucosamine 6-phosphate  (cytosol)
   Genes: SA21236_RS12845

5. Glucosamine-6-Phosphate Deaminase (G6PDA), EC 3.5.99.6
   D-Glucosamine 6-phosphate + H2O => D-Fructose 6-phosphate + Ammonium  (cytosol)
   Genes: SA21236_RS06165

6. Glutamine-Fructose-6-Phosphate Transaminase (GF6PTA), EC 2.6.1.16
   D-Fructose 6-phosphate + L-glutamine => D-Glucosamine 6-phosphate + L-glutamate  (cytosol)
   Genes: 904739.3.491.peg

7. UDP-N-acetyl-D-glucosamine 2-epimerase (Hydrolysis) (UAG2EMA), EC 3.2.1.183, 5.1.3.14, 5.1.3.7
   H2O + UDP-N-acetyl-alpha-D-glucosamine(2-) <=> N-acetyl-D-mannosamine + H+ + UDP  (cytosol)
   Genes: SA21236_RS16630 or SA21236_RS16590 or SA21236_RS10000

8. UDP-N-Acetylglucosamine Diphosphorylase (UAGDP), EC 2.7.7.23
   N-Acetyl-D-glucosamine 1-phosphate + H+ + UTP => Diphosphate + UDP-N-acetyl-alpha-D-glucosamine(2-)  (cytosol)
   Genes: 904739.3.1230_5_4.peg

9. UDP-N-acetylglucosamine 2-epimerase (UAG2E), EC 5.1.3.14
   UDP-N-acetyl-alpha-D-glucosamine(2-) <=> UDP-N-acetyl-D-mannosamine  (cytosol)
   Genes: SA21236_RS10000 or SA21236_RS16630 or SA21236_RS16590

10. beta-1,4-N-acetylmannosaminyltransferase (UACMAMAT), EC 2.4.1.187
   UDP-N-acetyl-D-mannosamine + Undecaprenyl diphospho N-acetyl-glucosamine <=> N-Acetyl-beta-D-mannosaminyl-1,4-N-acetyl-D- glucosaminyldiphosphoundecaprenol + H+ + UDP  (cytosol)
   Genes: SA21236_RS13160

11. UDP-N-acetyl-D-mannosamine oxidoreductase (UACMAMO), EC 1.1.1.336
   H2O + 2 NAD+ + UDP-N-acetyl-D-mannosamine => 3 H+ + 2 NADH + UDP-N-acetyl-D-mannosaminouronate  (cytosol)
   Genes: SA21236_RS16595

12. UDP-N-Acetylglucosamine 4-Epimerase (UAG4E), EC 5.1.3.7
   UDP-N-acetyl-alpha-D-glucosamine(2-) <=> UDP-N-acetyl-D-galactosamine(2-)  (cytosol)
   Genes: SA21236_RS16600 or SA21236_RS08620

13. UDP-N-acetylglucosamine 1-carboxyvinyltransferase (EC 2.5.1.7) (UAGCVT_r)
   Phosphoenolpyruvate + UDP-N-acetyl-alpha-D-glucosamine(2-) <=> phosphate + UDP-N-acetyl-3-O-(1-carboxyvinyl)-D-glucosamine  (cytosol)
   Genes: SA21236_RS10060 or SA21236_RS09945

Genes: SA21236_RS05350, SA21236_RS12845, SA21236_RS05365, SA21236_RS05355, SA21236_RS06165, 904739.3.491.peg, SA21236_RS13160, SA21236_RS16595, SA21236_RS10000, SA21236_RS16630, SA21236_RS16590, SA21236_RS16600, SA21236_RS08620, SA21236_RS10060, SA21236_RS09945, 904739.3.1230_5_4.peg